Lipopolysaccharide biosynthesis in Neisseria lactamica
Subsystem of 486.36 (emmamglass/Bacterial_Pathogens_GENRE_Database), a genome-scale metabolic model of Neisseria lactamica. It holds 20 reactions and 25 genes.
The model file names no subsystems; reactions are grouped by the subsystem or pathway that their identifiers have in BiGG, VMH, KEGG or MetaCyc, so a group may be only a fragment of its pathway.
Gene identifiers with a prefix, such as nme:NMB1283, appear to be sequence matches in KEGG and can belong to other species.

- Phosphoenolpyruvate + D-Arabinose5-phosphate + H2O -> 3-Deoxy-D-manno-octulosonate8-phosphate + Phosphate in the cytosol. 2-Dehydro-3-deoxy-D-octonate-8-phosphate (EC 2.5.1.55, 4.1.2.16), encoded by nme:NMB1283.
- H2O + 3-Deoxy-D-manno-octulosonate8-phosphate -> Phosphate + KDO in the cytosol. 3-Deoxy-Manno-Octulosonate-8-Phosphatase (EC 3.1.3.45), encoded by nme:NMB0353.
- KDO + CTP -> CMP-KDO + PPi + H+ in the cytosol. CTP:3-deoxy-D-manno-octulosonate cytidylyltransferase (EC 2.7.7.38), encoded by nla:NLA_15660 or lyj:FKV23_08795.
- KDO-lipid IV(A) + CMP-KDO <-> kdo2-lipid iva + CMP + H+ in the cytosol. Cmp-3-Deoxy-D-Manno-Oct-2-Ulosonate:(Kdo)-Lipid Iva 3-Deoxy-D-Manno-Oct-2-Ulosonate Transferase (EC 2.4.99.13), encoded by hhl:Halha_2401 or hor:Hore_18890 or nla:NLA_20660.
- kdo2-lipid iva + Dodecanoyl-ACP <-> Lauroyl-KDO2-lipid IV(A) + ACP in the cytosol. LAUROYLACYLTRAN-RXN (EC 2.3.1.-, 2.3.1.241), encoded by nla:NLA_17370 or nla:NLA_5280 or gur:Gura_3613.
- kdo2-lipid a + ACP <-> Lauroyl-KDO2-lipid IV(A) + Myristoyl-ACP in the cytosol. Endotoxin Synthesis (myristoyl transferase) (EC 2.3.1.-), encoded by btrh:F543_17070.
- UDP-N-acetylglucosamine + H+ + HMA <-> UDP-3-O-(beta-hydroxymyristoyl)-N-acetylglucosamine + ACP in the cytosol. (R)-3-Hydroxytetradecanoly-[Acyl-Carrier-Protein]:Udp-N-Acetyl-Glucosamine 3-O-(3-Hydroxytetradecanoyl)Transferase (EC 2.3.1.129), encoded by nla:NLA_1250 or pzh:CX676_05325.
- UDP-3-O-(beta-hydroxymyristoyl)-N-acetylglucosamine + H2O <-> Acetate + UDP-3-O-(beta-hydroxymyristoyl)-D-glucosamine in the cytosol. LpxC deacetylase (EC 3.5.1.108), encoded by nla:NLA_0010 or bhp:BHAMNSH16_10135.
- UDP-2,3-bis(3-hydroxytetradecanoyl)glucosamine + ACP <-> UDP-3-O-(beta-hydroxymyristoyl)-D-glucosamine + HMA in the cytosol. (3R)-3-Hydroxymyristoyl-[Acyl-Carrier Protein]:Udp-3-O-[(3R)-3-Hydroxymyristoyl]-Alpha-D-Glucosamine N-Acetyltransferase (EC 2.3.1.191), encoded by nla:NLA_1280.
- Lipid IV(A) + CMP-KDO <-> KDO-lipid IV(A) + CMP + H+ in the cytosol. Cmp-3-Deoxy-D-Manno-Oct-2-Ulosonate:Lipid Iva 3-Deoxy-D-Manno-Oct-2-Ulosonate Transferase (EC 2.4.99.12), encoded by hhl:Halha_2401 or hor:Hore_18890 or nla:NLA_20660.
- (5R)-5-[(1R)-1-hydroxy-2-(phosphonatooxy)ethyl]-1-O-phosphonato-alpha-D-lyxopyranose + H2O <-> 1-O-phosphonato-D-glycero-alpha-D-manno-heptopyranose + Phosphate in the cytosol. D-Glycero-Alpha-D-Manno-Heptose 1,7-Bisphosphate 7-Phosphohydrolase (EC 3.1.3.83), encoded by nla:NLA_3460.
- H2O + UDP-2,3-bis(3-hydroxytetradecanoyl)glucosamine -> 2 H+ + UMP + Lipid X in the cytosol. Udp-2,3-Diacylglucosamine Pyrophosphatase (EC 3.6.1.54), encoded by nla:NLA_16960.
- UDP-2,3-bis(3-hydroxytetradecanoyl)glucosamine + Lipid X <-> Lipid A disaccharide + UDP in the cytosol. Udp-2,3-Bis(3-Hydroxytetradecanoyl)Glucosamine:2,3-Bis-(3-Hydroxytetradecanoyl)-Alpha-D-Glucosaminyl-1-Phosphate 2,3-Bis(3-Hydroxytetradecanoyl)-Glucosaminyltransferase (EC 2.4.1.182), encoded by nme:NMB0199.
- ATP + Lipid A disaccharide <-> ADP + H+ + Lipid IV(A) in the cytosol. Lipid-A 4'-Kinase (EC 2.7.1.130), encoded by nla:NLA_15690 or vei:Veis_4893.
- Sedoheptulose7-phosphate <-> D-Glycero-D-manno-heptose7-phosphate in the cytosol. sedoheptulose 7-phosphate isomerase (EC 5.3.1.28), encoded by nla:NLA_2330.
- D-Glycero-D-manno-heptose7-phosphate + ATP <-> ADP + H+ + D-Glycero-D-manno-heptose1-7-bisphosphate in the cytosol. D-glycero-D-manno-heptose 7-phosphate kinase (EC 2.7.1.167), encoded by nla:NLA_14110.
- D-Glycero-D-manno-heptose1-7-bisphosphate + H2O <-> Phosphate + D-Glycero-D-manno-heptose1-phosphate in the cytosol. D-Glycero-Beta-D-Manno-Heptose 1,7-Bisphosphate 7-Phosphohydrolase (EC 3.1.3.82), encoded by nla:NLA_3460.
- D-Glycero-D-manno-heptose1-phosphate + ATP -> ADP-D-glycero-D-manno-heptose + PPi in the cytosol. D-glycero-D-manno-hepose 1-phosphate adenyltransferase (EC 2.7.7.70), encoded by nla:NLA_2460.
- ADP-D-glycero-D-manno-heptose <-> ADP-L-glycero-D-manno-heptose in the cytosol. ADP-D-glycero-D-manno-heptose 6-epimerase (EC 5.1.3.20), encoded by nme:NMB0828.
- Sedoheptulose7-phosphate <-> (5R)-5-[(1R)-1-hydroxy-2-(phosphonatooxy)ethyl]-alpha-D-lyxopyranose in the cytosol. D-glycero-alpha-D-manno-heptose 7-phosphate aldose-ketose-isomerase (EC 5.3.1.28), encoded by nla:NLA_2330.